One subsystem of AGORA2 Escherichia coli 99 0815, a genome-scale metabolic model of Escherichia coli 99 0815, version 2.01: 30 reactions and 41 genes.

reaction | equation | compartment | EC | gene rule | PMID
homoserine O-succinyltransferase | L-homoserine + Succinyl-CoA -> CoA + O-Succinyl-L-homoserine | cytosol | 2.3.1.46 | 1005433.3.4634.peg | -
O-succinylhomoserine lyase reversible | L-cysteine + O-Succinyl-L-homoserine <-> L-cystathionine + H+ + Succinate | cytosol | 4.2.99.9 | BC13_RS03055 or WP_001301705.1 | -
cystathionine b-lyase | L-cystathionine + H2O -> L-homocysteine + Ammonium + Pyruvate | cytosol | 4.4.1.8 | WP_001302355.1 or BC13_RS07425 | -
Adenosylhomocysteinase | S-Adenosyl-L-homocysteine + H2O <-> Adenosine + L-homocysteine | cytosol | 3.3.1.1 | WP_000891621.1 | -
Cystathionine Beta-Synthase | L-homocysteine + L-serine -> L-cystathionine + H2O | cytosol | 4.2.1.22 | 1005433.3.3012_5.peg or 1005433.3.3018_7.peg | -
Methionine Synthase | 5-Methyltetrahydrofolate + L-homocysteine -> H+ + L-methionine + 5,6,7,8-Tetrahydrofolate | cytosol | 2.1.1.13 | 1005433.3.4641.peg | -
Methionine Adenosyltransferase | ATP + H2O + L-methionine -> S-Adenosyl-L-methionine + phosphate + Diphosphate | cytosol | 2.5.1.6 | BC13_RS07715 | -
Methyltransferase | 5 Methyltetrahydropteroyltri L glutamate + S-Adenosyl-L-homocysteine + H+ <-> S-Adenosyl-L-methionine + Tetrahydropteroyltri L glutamate | cytosol | 2.1.1.- | BC13_RS03400 or WP_000153906.1 | -
S-adenosyl-L-methionine:(S)-coclaurine-N-methyltransferase | S-Adenosyl-L-methionine + (S)-Coclaurine <-> S-Adenosyl-L-homocysteine + H+ + (S)-N-Methylcoclaurine | cytosol | - | BC13_RS15650 or WP_001286577.1 | -
S-adenosylhomocysteine nucleosidase reversible | S-Adenosyl-L-homocysteine + H2O <-> Adenine + S-Ribosyl-L-homocysteine | cytosol | 3.2.2.9 | BC13_RS22855 and BC13_RS22855 | -
S-ribosylhomocysteine cleavage enzyme | S-Ribosyl-L-homocysteine -> 4,5-dihydroxy-2,3-pentanedione + L-homocysteine | cytosol | 4.4.1.21 | BC13_RS08985 or WP_001130215.1 | -
5 methyltetrahydropteroyltriglutamate homocysteine S methyltransferase | 5 Methyltetrahydropteroyltri L glutamate + L-homocysteine -> L-methionine + Tetrahydropteroyltri L glutamate | cytosol | 2.1.1.14 | 1005433.3.4450_18.peg | -
methionine g lyase | H2O + L-methionine -> 2-Oxobutanoate + Methanethiol + Ammonium | cytosol | 4.4.1.11 | BC13_RS13520 | -
O-succinylhomoserine lyase (elimination), reversible | H2O + O-Succinyl-L-homoserine <-> 2-Oxobutanoate + H+ + Ammonium + Succinate | cytosol | 4.2.99.9 | BC13_RS03055 or WP_001301705.1 | -
L-methionine methanethiol-lyase | L-methionine <-> 2-Aminobut-2-enoate + Methanethiol | cytosol | - | BC13_RS13520 | -
L-methionine-S-oxide reductase, reversible | L-Methionine Sulfoxide + Reduced thioredoxin <-> H2O + L-methionine + Oxidized thioredoxin | cytosol | 1.8.4.13, 1.8.4.14 | BC13_RS01475 | -
cysteine synthase (Thiosulfate) | O-Acetyl-L-serine + Reduced thioredoxin + thiosulfate(2-) <-> Acetate + L-cysteine + H+ + Sulfite + Oxidized thioredoxin | cytosol | 2.5.1.47 | BC13_RS10110 | -
Cysteine Desulfhydrase | L-cysteine + H2O -> Hydrogen sulfide + Ammonium + Pyruvate | cytosol | 4.4.1.1 | BC13_RS07425 or WP_001302355.1 | -
cysteine synthase | O-Acetyl-L-serine + Hydrogen sulfide -> Acetate + L-cysteine + H+ | cytosol | 2.5.1.47 | 1005433.3.3012_5.peg or 1005433.3.3018_7.peg | -
Cysteine Transaminase | 2-Oxoglutarate + L-cysteine <-> L-glutamate + 3-mercaptopyruvate | cytosol | 2.6.1.1, 2.6.1.3 | WP_000612040.1 | -
2-keto-4-methylthiobutyrate transamination | 2-keto-4-methylthiobutyrate + L-glutamate -> 2-Oxoglutarate + L-methionine | cytosol | 2.6.1.5, 2.6.1.57 | BC13_RS20670 | -
3-Mercaptopyruvate:Cyanide Sulfurtransferase | 3-mercaptopyruvate + Sulfite -> Pyruvate + thiosulfate(2-) | cytosol | 2.8.1.2 | BC13_RS19775 or WP_000951221.1 | -
3-sulfolactate bisulfite-lyase | 3-Sulfolactate <-> H+ + Pyruvate + Sulfite | cytosol | - | WP_001237796.1 or BC13_RS15015 | -
3-Mercaptolactate:NAD+ Oxidoreductase | 3-Mercaptolactate + NAD+ <-> H+ + 3-mercaptopyruvate + NADH | cytosol | 1.1.1.27 | BC13_RS04645 | -
3-Mercaptopyruvate Sulfurtransferase | hydrogen cyanide + 3-mercaptopyruvate -> H+ + Pyruvate + thiocyanate | cytosol | 2.8.1.2 | WP_000951221.1 or BC13_RS19775 | -
O-Acetyl-L-homoserine succinate-lyase (adding cysteine) | O-Acetyl-L-homoserine + L-cysteine -> Acetate + L-cystathionine + H+ | cytosol | 2.5.1.48 | 1005433.3.4524.peg | -
S-adenosyl-L-methionine:S-adenosyl-L-methionine 3-amino-3-carboxypropyltransferase | 3 S-Adenosyl-L-methionine <-> 3 5-Methylthioadenosine + 4 H+ + Nicotianamine | cytosol | - | BC13_RS10110 | -
RE3009C | Phosphoadenosine phosphosulfate + Reduced thioredoxin -> 2 H+ + adenosine 3,5-bismonophosphate(4-) + Sulfite + Oxidized thioredoxin | cytosol | - | (unknown gene and BC13_RS08635) or (WP_000526515.1 or WP_000534648.1 or WP_000213028.1) | -
Serine acetyltransferase (EC 2.3.1.30) | Acetyl-CoA + L-serine -> O-Acetyl-L-serine + CoA | cytosol | 2.3.1.30 | 1005433.3.2250_1.peg or 1005433.3.4191_1.peg or 1005433.3.430_4.peg | -
L-Serine Ammonia-Lyase Ec:4.3.1.17 | L-serine -> Ammonium + Pyruvate | cytosol | 4.3.1.17 | (WP_000624305.1 or WP_000622103.1) or ((BC13_RS08445 or BC13_RS06930 or BC13_RS14180) and (BC13_RS14180 or BC13_RS06930 or BC13_RS08445)) | -

Subsystem: Methionine and cysteine metabolism